Metabolic pathways - Bombus terrestris (buff-tailed bumblebee) (part 1 of 9)
KEGG pathway bter01100
Organism: Bombus terrestris (buff-tailed bumblebee) (Eukaryotes > Animals > Insects > Hymenoptera)
Derived from the reference map by orthology, which does not show that the pathway is active here.
Class: Pathway map

## Fatty acid biosynthesis, elongation (module M00083, complete in this genome)
Step 1: Acetyl-[acyl-carrier protein] + Malonyl-[acyl-carrier protein] <=> Acetoacetyl-[acp]. Acetyl-[acyl-carrier protein] + Malonyl-[acyl-carrier protein] <=> Acetoacetyl-[acp] + CO2 + Acyl-carrier protein (R04355, EC 2.3.1.179, 2.3.1.85). Catalysed by fatty acid synthase, animal type: 100644763, FASN1 (100652317); 3-oxoacyl-[acyl-carrier-protein] synthase II: 100651277.
Step 2: Acetoacetyl-[acp] <=> (3R)-3-Hydroxybutanoyl-[acyl-carrier protein]. (3R)-3-Hydroxybutanoyl-[acyl-carrier protein] + NADP+ <=> Acetoacetyl-[acp] + NADPH + H+ (R04533, EC 2.3.1.85). Catalysed by fatty acid synthase, animal type: 100644763, FASN1.
Step 3: (3R)-3-Hydroxybutanoyl-[acyl-carrier protein] <=> But-2-enoyl-[acyl-carrier protein]. (3R)-3-Hydroxybutanoyl-[acyl-carrier protein] <=> But-2-enoyl-[acyl-carrier protein] + H2O (R04428, EC 2.3.1.85). Catalysed by fatty acid synthase, animal type: 100644763, FASN1.
Step 4: But-2-enoyl-[acyl-carrier protein] <=> Butyryl-[acp]. Butyryl-[acp] + NADP+ <=> But-2-enoyl-[acyl-carrier protein] + NADPH + H+ (R04430, EC 2.3.1.85, 1.3.1.-). Catalysed by fatty acid synthase, animal type: 100644763, FASN1; mitochondrial enoyl-[acyl-carrier protein] reductase / trans-2-enoyl-CoA reductase: 100649045.
Step 5: Butyryl-[acp] + Malonyl-[acyl-carrier protein] <=> 3-Oxohexanoyl-[acp]. Butyryl-[acp] + Malonyl-[acyl-carrier protein] <=> 3-Oxohexanoyl-[acp] + CO2 + Acyl-carrier protein (R04952, EC 2.3.1.179, 2.3.1.85). Catalysed by fatty acid synthase, animal type: 100644763, FASN1; 3-oxoacyl-[acyl-carrier-protein] synthase II: 100651277.
Step 6: 3-Oxohexanoyl-[acp] <=> (3R)-3-Hydroxyhexanoyl-[acyl-carrier protein]. (3R)-3-Hydroxyhexanoyl-[acyl-carrier protein] + NADP+ <=> 3-Oxohexanoyl-[acp] + NADPH + H+ (R04953, EC 2.3.1.85). Catalysed by fatty acid synthase, animal type: 100644763, FASN1.
Step 7: (3R)-3-Hydroxyhexanoyl-[acyl-carrier protein] <=> trans-Hex-2-enoyl-[acp]. (3R)-3-Hydroxyhexanoyl-[acyl-carrier protein] <=> trans-Hex-2-enoyl-[acp] + H2O (R04954, EC 2.3.1.85). Catalysed by fatty acid synthase, animal type: 100644763, FASN1.
Step 8: trans-Hex-2-enoyl-[acp] <=> Hexanoyl-[acp]. Hexanoyl-[acp] + NADP+ <=> trans-Hex-2-enoyl-[acp] + NADPH + H+ (R04956, EC 2.3.1.85, 1.3.1.-). Catalysed by fatty acid synthase, animal type: 100644763, FASN1; mitochondrial enoyl-[acyl-carrier protein] reductase / trans-2-enoyl-CoA reductase: 100649045.
Step 9: Hexanoyl-[acp] + Malonyl-[acyl-carrier protein] <=> 3-Oxooctanoyl-[acp]. Hexanoyl-[acp] + Malonyl-[acyl-carrier protein] <=> 3-Oxooctanoyl-[acp] + CO2 + Acyl-carrier protein (R04957, EC 2.3.1.179, 2.3.1.85). Catalysed by fatty acid synthase, animal type: 100644763, FASN1; 3-oxoacyl-[acyl-carrier-protein] synthase II: 100651277.
Step 10: 3-Oxooctanoyl-[acp] <=> (3R)-3-Hydroxyoctanoyl-[acyl-carrier protein]. (3R)-3-Hydroxyoctanoyl-[acyl-carrier protein] + NADP+ <=> 3-Oxooctanoyl-[acp] + NADPH + H+ (R04536, EC 2.3.1.85). Catalysed by fatty acid synthase, animal type: 100644763, FASN1.
Step 11: (3R)-3-Hydroxyoctanoyl-[acyl-carrier protein] <=> trans-Oct-2-enoyl-[acp]. (3R)-3-Hydroxyoctanoyl-[acyl-carrier protein] <=> trans-Oct-2-enoyl-[acp] + H2O (R04537, EC 2.3.1.85). Catalysed by fatty acid synthase, animal type: 100644763, FASN1.
Step 12: trans-Oct-2-enoyl-[acp] <=> Octanoyl-[acp]. Octanoyl-[acp] + NADP+ <=> trans-Oct-2-enoyl-[acp] + NADPH + H+ (R04959, EC 2.3.1.85, 1.3.1.-). Catalysed by fatty acid synthase, animal type: 100644763, FASN1; mitochondrial enoyl-[acyl-carrier protein] reductase / trans-2-enoyl-CoA reductase: 100649045.
Step 13: Octanoyl-[acp] + Malonyl-[acyl-carrier protein] <=> 3-Oxodecanoyl-[acp]. Octanoyl-[acp] + Malonyl-[acyl-carrier protein] <=> 3-Oxodecanoyl-[acp] + CO2 + Acyl-carrier protein (R04960, EC 2.3.1.179, 2.3.1.85). Catalysed by fatty acid synthase, animal type: 100644763, FASN1; 3-oxoacyl-[acyl-carrier-protein] synthase II: 100651277.
Step 14: 3-Oxodecanoyl-[acp] <=> (3R)-3-Hydroxydecanoyl-[acyl-carrier protein]. (3R)-3-Hydroxydecanoyl-[acyl-carrier protein] + NADP+ <=> 3-Oxodecanoyl-[acp] + NADPH (R04534, EC 2.3.1.85). Catalysed by fatty acid synthase, animal type: 100644763, FASN1.
Step 15: (3R)-3-Hydroxydecanoyl-[acyl-carrier protein] <=> trans-Dec-2-enoyl-[acp]. (3R)-3-Hydroxydecanoyl-[acyl-carrier protein] <=> trans-Dec-2-enoyl-[acp] + H2O (R04535, EC 2.3.1.85). Catalysed by fatty acid synthase, animal type: 100644763, FASN1.
Step 16: trans-Dec-2-enoyl-[acp] <=> Decanoyl-[acp]. Decanoyl-[acp] + NADP+ <=> trans-Dec-2-enoyl-[acp] + NADPH + H+ (R04962, EC 2.3.1.85, 1.3.1.-). Catalysed by fatty acid synthase, animal type: 100644763, FASN1; mitochondrial enoyl-[acyl-carrier protein] reductase / trans-2-enoyl-CoA reductase: 100649045.
Step 17: Decanoyl-[acp] + Malonyl-[acyl-carrier protein] <=> 3-Oxododecanoyl-[acp]. Decanoyl-[acp] + Malonyl-[acyl-carrier protein] <=> 3-Oxododecanoyl-[acp] + CO2 + Acyl-carrier protein (R04963, EC 2.3.1.179, 2.3.1.85). Catalysed by fatty acid synthase, animal type: 100644763, FASN1; 3-oxoacyl-[acyl-carrier-protein] synthase II: 100651277.
Step 18: 3-Oxododecanoyl-[acp] <=> (3R)-3-Hydroxydodecanoyl-[acyl-carrier protein]. (3R)-3-Hydroxydodecanoyl-[acyl-carrier protein] + NADP+ <=> 3-Oxododecanoyl-[acp] + NADPH + H+ (R04964, EC 2.3.1.85). Catalysed by fatty acid synthase, animal type: 100644763, FASN1.
Step 19: (3R)-3-Hydroxydodecanoyl-[acyl-carrier protein] <=> trans-Dodec-2-enoyl-[acp]. (3R)-3-Hydroxydodecanoyl-[acyl-carrier protein] <=> trans-Dodec-2-enoyl-[acp] + H2O (R04965, EC 2.3.1.85). Catalysed by fatty acid synthase, animal type: 100644763, FASN1.
Step 20: trans-Dodec-2-enoyl-[acp] <=> Dodecanoyl-[acyl-carrier protein]. Dodecanoyl-[acyl-carrier protein] + NADP+ <=> trans-Dodec-2-enoyl-[acp] + NADPH + H+ (R04725, EC 2.3.1.85, 1.3.1.-). Catalysed by fatty acid synthase, animal type: 100644763, FASN1; mitochondrial enoyl-[acyl-carrier protein] reductase / trans-2-enoyl-CoA reductase: 100649045.
Step 21: Dodecanoyl-[acyl-carrier protein] + Malonyl-[acyl-carrier protein] <=> 3-Oxotetradecanoyl-[acp]. Dodecanoyl-[acyl-carrier protein] + Malonyl-[acyl-carrier protein] <=> 3-Oxotetradecanoyl-[acp] + CO2 + Acyl-carrier protein (R04726, EC 2.3.1.179, 2.3.1.85). Catalysed by fatty acid synthase, animal type: 100644763, FASN1; 3-oxoacyl-[acyl-carrier-protein] synthase II: 100651277.
Step 22: 3-Oxotetradecanoyl-[acp] <=> (3R)-3-Hydroxytetradecanoyl-[acyl-carrier protein]. (3R)-3-Hydroxytetradecanoyl-[acyl-carrier protein] + NADP+ <=> 3-Oxotetradecanoyl-[acp] + NADPH + H+ (R04566, EC 2.3.1.85). Catalysed by fatty acid synthase, animal type: 100644763, FASN1.
Step 23: (3R)-3-Hydroxytetradecanoyl-[acyl-carrier protein] <=> trans-Tetradec-2-enoyl-[acp]. (3R)-3-Hydroxytetradecanoyl-[acyl-carrier protein] <=> trans-Tetradec-2-enoyl-[acp] + H2O (R04568, EC 2.3.1.85). Catalysed by fatty acid synthase, animal type: 100644763, FASN1.
Step 24: trans-Tetradec-2-enoyl-[acp] <=> Tetradecanoyl-[acp]. Tetradecanoyl-[acp] + NADP+ <=> trans-Tetradec-2-enoyl-[acp] + NADPH + H+ (R04967, EC 2.3.1.85, 1.3.1.-). Catalysed by fatty acid synthase, animal type: 100644763, FASN1; mitochondrial enoyl-[acyl-carrier protein] reductase / trans-2-enoyl-CoA reductase: 100649045.
Step 25: Tetradecanoyl-[acp] + Malonyl-[acyl-carrier protein] <=> 3-Oxohexadecanoyl-[acp]. Tetradecanoyl-[acp] + Malonyl-[acyl-carrier protein] <=> 3-Oxohexadecanoyl-[acp] + CO2 + Acyl-carrier protein (R04968, EC 2.3.1.179, 2.3.1.85). Catalysed by fatty acid synthase, animal type: 100644763, FASN1; 3-oxoacyl-[acyl-carrier-protein] synthase II: 100651277.
Step 26: 3-Oxohexadecanoyl-[acp] <=> (3R)-3-Hydroxypalmitoyl-[acyl-carrier protein]. (3R)-3-Hydroxypalmitoyl-[acyl-carrier protein] + NADP+ <=> 3-Oxohexadecanoyl-[acp] + NADPH + H+ (R04543, EC 2.3.1.85). Catalysed by fatty acid synthase, animal type: 100644763, FASN1.
Step 27: (3R)-3-Hydroxypalmitoyl-[acyl-carrier protein] <=> trans-Hexadec-2-enoyl-[acp]. (3R)-3-Hydroxypalmitoyl-[acyl-carrier protein] <=> trans-Hexadec-2-enoyl-[acp] + H2O (R04544, EC 2.3.1.85). Catalysed by fatty acid synthase, animal type: 100644763, FASN1.
Step 28: trans-Hexadec-2-enoyl-[acp] <=> Hexadecanoyl-[acp]. Hexadecanoyl-[acp] + NADP+ <=> trans-Hexadec-2-enoyl-[acp] + NADPH + H+ (R04970, EC 2.3.1.85, 1.3.1.-). Catalysed by fatty acid synthase, animal type: 100644763, FASN1; mitochondrial enoyl-[acyl-carrier protein] reductase / trans-2-enoyl-CoA reductase: 100649045.

## beta-Oxidation (module M00087, complete in this genome)
Step 1: Palmitoyl-CoA <=> trans-Hexadec-2-enoyl-CoA. Palmitoyl-CoA + FAD <=> trans-Hexadec-2-enoyl-CoA + FADH2 (R01279, EC 1.3.3.6, 1.3.8.7, 1.3.8.9). Catalysed by acyl-CoA oxidase: 100644825, 100646491, 100648955, 100649142, 100649153, 100649275, 100649394; acyl-CoA dehydrogenase: Mcad (100649997); very long chain acyl-CoA dehydrogenase: Acadvl (100651720).
Step 2: trans-Hexadec-2-enoyl-CoA <=> (S)-3-Hydroxyhexadecanoyl-CoA. (S)-3-Hydroxyhexadecanoyl-CoA <=> trans-Hexadec-2-enoyl-CoA + H2O (R04738, EC 4.2.1.17). Catalysed by enoyl-CoA hydratase: Echs1 (100643996); enoyl-CoA hydratase / long-chain 3-hydroxyacyl-CoA dehydrogenase: Mtpalpha (100642892).
Step 3: (S)-3-Hydroxyhexadecanoyl-CoA <=> 3-Oxopalmitoyl-CoA. (S)-3-Hydroxyhexadecanoyl-CoA + NAD+ <=> 3-Oxopalmitoyl-CoA + NADH + H+ (R04737, EC 1.1.1.211). Catalysed by enoyl-CoA hydratase / long-chain 3-hydroxyacyl-CoA dehydrogenase: Mtpalpha.
Step 4: 3-Oxopalmitoyl-CoA <=> Tetradecanoyl-CoA + Acetyl-CoA. Tetradecanoyl-CoA + Acetyl-CoA <=> CoA + 3-Oxopalmitoyl-CoA (R03991, EC 2.3.1.16). Catalysed by acetyl-CoA acyltransferase 2: yip2 (100651862); acetyl-CoA acyltransferase: Mtpbeta (100651074).
Step 5: Tetradecanoyl-CoA <=> trans-Tetradec-2-enoyl-CoA. Tetradecanoyl-CoA + FAD <=> trans-Tetradec-2-enoyl-CoA + FADH2 (R03990, EC 1.3.3.6, 1.3.8.7, 1.3.8.9). Catalysed by acyl-CoA oxidase: 100644825, 100646491, 100648955, 100649142, 100649153, 100649275, 100649394; acyl-CoA dehydrogenase: Mcad; very long chain acyl-CoA dehydrogenase: Acadvl.
Step 6: trans-Tetradec-2-enoyl-CoA <=> (S)-3-Hydroxytetradecanoyl-CoA. (S)-3-Hydroxytetradecanoyl-CoA <=> trans-Tetradec-2-enoyl-CoA + H2O (R04740, EC 4.2.1.17). Catalysed by enoyl-CoA hydratase: Echs1; enoyl-CoA hydratase / long-chain 3-hydroxyacyl-CoA dehydrogenase: Mtpalpha.
Step 7: (S)-3-Hydroxytetradecanoyl-CoA <=> 3-Oxotetradecanoyl-CoA. (S)-3-Hydroxytetradecanoyl-CoA + NAD+ <=> 3-Oxotetradecanoyl-CoA + NADH (R04739, EC 1.1.1.211). Catalysed by enoyl-CoA hydratase / long-chain 3-hydroxyacyl-CoA dehydrogenase: Mtpalpha.
Step 8: 3-Oxotetradecanoyl-CoA <=> Lauroyl-CoA + Acetyl-CoA. Lauroyl-CoA + Acetyl-CoA <=> CoA + 3-Oxotetradecanoyl-CoA (R03858, EC 2.3.1.16). Catalysed by acetyl-CoA acyltransferase 2: yip2; acetyl-CoA acyltransferase: Mtpbeta.
Step 9: Lauroyl-CoA <=> 2-trans-Dodecenoyl-CoA. Lauroyl-CoA + FAD <=> 2-trans-Dodecenoyl-CoA + FADH2 (R03857, EC 1.3.3.6, 1.3.8.7). Catalysed by acyl-CoA oxidase: 100644825, 100646491, 100648955, 100649142, 100649153, 100649275, 100649394; acyl-CoA dehydrogenase: Mcad.
Step 10: 2-trans-Dodecenoyl-CoA <=> (S)-3-Hydroxydodecanoyl-CoA. (S)-3-Hydroxydodecanoyl-CoA <=> 2-trans-Dodecenoyl-CoA + H2O (R04170, EC 4.2.1.17). Catalysed by enoyl-CoA hydratase: Echs1; enoyl-CoA hydratase / long-chain 3-hydroxyacyl-CoA dehydrogenase: Mtpalpha.
Step 11: (S)-3-Hydroxydodecanoyl-CoA <=> 3-Oxododecanoyl-CoA. (S)-3-Hydroxydodecanoyl-CoA + NAD+ <=> 3-Oxododecanoyl-CoA + NADH + H+ (R04741, EC 1.1.1.211). Catalysed by enoyl-CoA hydratase / long-chain 3-hydroxyacyl-CoA dehydrogenase: Mtpalpha.
Step 12: 3-Oxododecanoyl-CoA <=> Decanoyl-CoA + Acetyl-CoA. Decanoyl-CoA + Acetyl-CoA <=> CoA + 3-Oxododecanoyl-CoA (R04742, EC 2.3.1.16). Catalysed by acetyl-CoA acyltransferase 2: yip2; acetyl-CoA acyltransferase: Mtpbeta.
Step 13: Decanoyl-CoA <=> trans-Dec-2-enoyl-CoA. Decanoyl-CoA + FAD <=> trans-Dec-2-enoyl-CoA + FADH2 (R04754, EC 1.3.3.6, 1.3.8.7). Catalysed by acyl-CoA oxidase: 100644825, 100646491, 100648955, 100649142, 100649153, 100649275, 100649394; acyl-CoA dehydrogenase: Mcad.
Step 14: trans-Dec-2-enoyl-CoA <=> (S)-Hydroxydecanoyl-CoA. (S)-Hydroxydecanoyl-CoA <=> trans-Dec-2-enoyl-CoA + H2O (R04744, EC 4.2.1.17). Catalysed by enoyl-CoA hydratase: Echs1; enoyl-CoA hydratase / long-chain 3-hydroxyacyl-CoA dehydrogenase: Mtpalpha.
Step 15: (S)-Hydroxydecanoyl-CoA <=> 3-Oxodecanoyl-CoA. (S)-Hydroxydecanoyl-CoA + NAD+ <=> 3-Oxodecanoyl-CoA + NADH + H+ (R04743, EC 1.1.1.211). Catalysed by enoyl-CoA hydratase / long-chain 3-hydroxyacyl-CoA dehydrogenase: Mtpalpha.
Step 16: 3-Oxodecanoyl-CoA <=> Octanoyl-CoA + Acetyl-CoA. Octanoyl-CoA + Acetyl-CoA <=> CoA + 3-Oxodecanoyl-CoA (R03778, EC 2.3.1.16). Catalysed by acetyl-CoA acyltransferase 2: yip2; acetyl-CoA acyltransferase: Mtpbeta.
Step 17: Octanoyl-CoA <=> trans-Oct-2-enoyl-CoA. Octanoyl-CoA + FAD <=> trans-Oct-2-enoyl-CoA + FADH2 (R03777, EC 1.3.3.6, 1.3.8.7). Catalysed by acyl-CoA oxidase: 100644825, 100646491, 100648955, 100649142, 100649153, 100649275, 100649394; acyl-CoA dehydrogenase: Mcad.
Step 18: trans-Oct-2-enoyl-CoA <=> (S)-3-Hydroxyoctanoyl-CoA. (S)-3-Hydroxyoctanoyl-CoA <=> trans-Oct-2-enoyl-CoA + H2O (R04746, EC 4.2.1.17). Catalysed by enoyl-CoA hydratase: Echs1; enoyl-CoA hydratase / long-chain 3-hydroxyacyl-CoA dehydrogenase: Mtpalpha.
Step 19: (S)-3-Hydroxyoctanoyl-CoA <=> 3-Oxooctanoyl-CoA. (S)-3-Hydroxyoctanoyl-CoA + NAD+ <=> 3-Oxooctanoyl-CoA + NADH + H+ (R04745, EC 1.1.1.211). Catalysed by enoyl-CoA hydratase / long-chain 3-hydroxyacyl-CoA dehydrogenase: Mtpalpha.
Step 20: 3-Oxooctanoyl-CoA <=> Hexanoyl-CoA + Acetyl-CoA. Hexanoyl-CoA + Acetyl-CoA <=> CoA + 3-Oxooctanoyl-CoA (R04747, EC 2.3.1.16). Catalysed by acetyl-CoA acyltransferase 2: yip2; acetyl-CoA acyltransferase: Mtpbeta.
Step 21: Hexanoyl-CoA <=> trans-Hex-2-enoyl-CoA. Hexanoyl-CoA + FAD <=> trans-Hex-2-enoyl-CoA + FADH2 (R04751, EC 1.3.3.6, 1.3.8.1, 1.3.8.5, 1.3.8.7). Catalysed by acyl-CoA oxidase: 100644825, 100646491, 100648955, 100649142, 100649153, 100649275, 100649394; butyryl-CoA dehydrogenase: Arc42 (100644786); acyl-CoA dehydrogenase: Mcad; short-chain 2-methylacyl-CoA dehydrogenase: 100649947.
Step 22: trans-Hex-2-enoyl-CoA <=> (S)-Hydroxyhexanoyl-CoA. (S)-Hydroxyhexanoyl-CoA <=> trans-Hex-2-enoyl-CoA + H2O (R04749, EC 4.2.1.17). Catalysed by enoyl-CoA hydratase: Echs1; enoyl-CoA hydratase / long-chain 3-hydroxyacyl-CoA dehydrogenase: Mtpalpha.
Step 23: (S)-Hydroxyhexanoyl-CoA <=> 3-Oxohexanoyl-CoA. (S)-Hydroxyhexanoyl-CoA + NAD+ <=> 3-Oxohexanoyl-CoA + NADH + H+ (R04748, EC 1.1.1.211). Catalysed by enoyl-CoA hydratase / long-chain 3-hydroxyacyl-CoA dehydrogenase: Mtpalpha.
Step 24: 3-Oxohexanoyl-CoA <=> Butanoyl-CoA + Acetyl-CoA. Acetyl-CoA + Butanoyl-CoA <=> CoA + 3-Oxohexanoyl-CoA (R01177, EC 2.3.1.16, 2.3.1.9). Catalysed by acetyl-CoA C-acetyltransferase: Acat1 (100647249), Acat2 (100648426); acetyl-CoA acyltransferase 2: yip2; acetyl-CoA acyltransferase: Mtpbeta.
Step 25: Butanoyl-CoA <=> Crotonoyl-CoA. Butanoyl-CoA + FAD <=> FADH2 + Crotonoyl-CoA (R01175, EC 1.3.3.6, 1.3.8.1, 1.3.8.7). Catalysed by acyl-CoA oxidase: 100644825, 100646491, 100648955, 100649142, 100649153, 100649275, 100649394; butyryl-CoA dehydrogenase: Arc42; acyl-CoA dehydrogenase: Mcad; short-chain 2-methylacyl-CoA dehydrogenase: 100649947.
Step 26: Crotonoyl-CoA <=> (S)-3-Hydroxybutanoyl-CoA. (S)-3-Hydroxybutanoyl-CoA <=> Crotonoyl-CoA + H2O (R03026, EC 4.2.1.17). Catalysed by enoyl-CoA hydratase: Echs1; enoyl-CoA hydratase / long-chain 3-hydroxyacyl-CoA dehydrogenase: Mtpalpha.
Step 27: (S)-3-Hydroxybutanoyl-CoA <=> Acetoacetyl-CoA. Reaction R01975. No gene is listed for this step.
Step 28: Acetoacetyl-CoA <=> Acetyl-CoA. 2 Acetyl-CoA <=> CoA + Acetoacetyl-CoA (R00238, EC 2.3.1.16, 2.3.1.9). Catalysed by acetyl-CoA C-acetyltransferase: Acat1, Acat2; acetyl-CoA acyltransferase 2: yip2; acetyl-CoA acyltransferase: Mtpbeta.

## Fatty acid elongation in mitochondria (module M00085, complete in this genome)
Step 1: Acyl-CoA + Acetyl-CoA => 3-Oxoacyl-CoA. Acyl-CoA + Acetyl-CoA <=> CoA + 3-Oxoacyl-CoA (R00391, EC 2.3.1.16). Catalysed by acetyl-CoA acyltransferase 2: yip2; acetyl-CoA acyltransferase: Mtpbeta.
Step 2: 3-Oxoacyl-CoA => (3S)-3-Hydroxyacyl-CoA. (3S)-3-Hydroxyacyl-CoA + NAD+ <=> 3-Oxoacyl-CoA + NADH + H+ (R01778, EC 1.1.1.211). Catalysed by enoyl-CoA hydratase / long-chain 3-hydroxyacyl-CoA dehydrogenase: Mtpalpha.
Step 3: (3S)-3-Hydroxyacyl-CoA => trans-2,3-Dehydroacyl-CoA. (3S)-3-Hydroxyacyl-CoA <=> trans-2,3-Dehydroacyl-CoA + H2O (R02685, EC 4.2.1.17). Catalysed by enoyl-CoA hydratase: Echs1; enoyl-CoA hydratase / long-chain 3-hydroxyacyl-CoA dehydrogenase: Mtpalpha.
Step 4: trans-2,3-Dehydroacyl-CoA => Acyl-CoA. Acyl-CoA + NADP+ <=> trans-2,3-Dehydroacyl-CoA + NADPH + H+ (R07162, EC 1.3.1.38). Catalysed by mitochondrial enoyl-[acyl-carrier protein] reductase / trans-2-enoyl-CoA reductase: 100649045.
Step 5: From the substrate of step 1: Butanoyl-CoA + Acetyl-CoA <=> 3-Oxohexanoyl-CoA. Reaction R01177 (Acat1, Acat2, yip2, Mtpbeta), as in step 24 of module M00087.
Step 6: 3-Oxohexanoyl-CoA <=> (S)-Hydroxyhexanoyl-CoA. Reaction R04748 (Mtpalpha), as in step 23 of module M00087.
Step 7: (S)-Hydroxyhexanoyl-CoA <=> trans-Hex-2-enoyl-CoA. Reaction R04749 (Echs1, Mtpalpha), as in step 22 of module M00087.
Step 8: trans-Hex-2-enoyl-CoA <=> Hexanoyl-CoA. trans-Hex-2-enoyl-CoA + NADPH + H+ <=> Hexanoyl-CoA + NADP+ (R06985, EC 1.3.1.38). Catalysed by mitochondrial enoyl-[acyl-carrier protein] reductase / trans-2-enoyl-CoA reductase: 100649045.
Step 9: Hexanoyl-CoA + Acetyl-CoA <=> 3-Oxooctanoyl-CoA. Reaction R04747 (yip2, Mtpbeta), as in step 20 of module M00087.
Step 10: 3-Oxooctanoyl-CoA <=> (S)-3-Hydroxyoctanoyl-CoA. Reaction R04745 (Mtpalpha), as in step 19 of module M00087.
Step 11: (S)-3-Hydroxyoctanoyl-CoA <=> trans-Oct-2-enoyl-CoA. Reaction R04746 (Echs1, Mtpalpha), as in step 18 of module M00087.
Step 12: trans-Oct-2-enoyl-CoA <=> Octanoyl-CoA. Octanoyl-CoA + NADP+ <=> trans-Oct-2-enoyl-CoA + NADPH + H+ (R03776, EC 1.3.1.38). Catalysed by mitochondrial enoyl-[acyl-carrier protein] reductase / trans-2-enoyl-CoA reductase: 100649045.
Step 13: Octanoyl-CoA + Acetyl-CoA <=> 3-Oxodecanoyl-CoA. Reaction R03778 (yip2, Mtpbeta), as in step 16 of module M00087.
Step 14: 3-Oxodecanoyl-CoA <=> (S)-Hydroxydecanoyl-CoA. Reaction R04743 (Mtpalpha), as in step 15 of module M00087.
Step 15: (S)-Hydroxydecanoyl-CoA <=> trans-Dec-2-enoyl-CoA. Reaction R04744 (Echs1, Mtpalpha), as in step 14 of module M00087.
Step 16: trans-Dec-2-enoyl-CoA <=> Decanoyl-CoA. Decanoyl-CoA + NADP+ <=> trans-Dec-2-enoyl-CoA + NADPH + H+ (R04753, EC 1.3.1.38). Catalysed by mitochondrial enoyl-[acyl-carrier protein] reductase / trans-2-enoyl-CoA reductase: 100649045.
Step 17: Decanoyl-CoA + Acetyl-CoA <=> 3-Oxododecanoyl-CoA. Reaction R04742 (yip2, Mtpbeta), as in step 12 of module M00087.
Step 18: 3-Oxododecanoyl-CoA <=> (S)-3-Hydroxydodecanoyl-CoA. Reaction R04741 (Mtpalpha), as in step 11 of module M00087.
Step 19: (S)-3-Hydroxydodecanoyl-CoA <=> 2-trans-Dodecenoyl-CoA. Reaction R04170 (Echs1, Mtpalpha), as in step 10 of module M00087.
Step 20: 2-trans-Dodecenoyl-CoA <=> Lauroyl-CoA. Lauroyl-CoA + NADP+ <=> 2-trans-Dodecenoyl-CoA + NADPH + H+ (R03856, EC 1.3.1.38). Catalysed by mitochondrial enoyl-[acyl-carrier protein] reductase / trans-2-enoyl-CoA reductase: 100649045.
Step 21: Lauroyl-CoA + Acetyl-CoA <=> 3-Oxotetradecanoyl-CoA. Reaction R03858 (yip2, Mtpbeta), as in step 8 of module M00087.
Step 22: 3-Oxotetradecanoyl-CoA <=> (S)-3-Hydroxytetradecanoyl-CoA. Reaction R04739 (Mtpalpha), as in step 7 of module M00087.
Step 23: (S)-3-Hydroxytetradecanoyl-CoA <=> trans-Tetradec-2-enoyl-CoA. Reaction R04740 (Echs1, Mtpalpha), as in step 6 of module M00087.
Step 24: trans-Tetradec-2-enoyl-CoA <=> Tetradecanoyl-CoA. Tetradecanoyl-CoA + NADP+ <=> trans-Tetradec-2-enoyl-CoA + NADPH + H+ (R03989, EC 1.3.1.38). Catalysed by mitochondrial enoyl-[acyl-carrier protein] reductase / trans-2-enoyl-CoA reductase: 100649045.
Step 25: Tetradecanoyl-CoA + Acetyl-CoA <=> 3-Oxopalmitoyl-CoA. Reaction R03991 (yip2, Mtpbeta), as in step 4 of module M00087.
Step 26: 3-Oxopalmitoyl-CoA <=> (S)-3-Hydroxyhexadecanoyl-CoA. Reaction R04737 (Mtpalpha), as in step 3 of module M00087.
Step 27: (S)-3-Hydroxyhexadecanoyl-CoA <=> trans-Hexadec-2-enoyl-CoA. Reaction R04738 (Echs1, Mtpalpha), as in step 2 of module M00087.
Step 28: trans-Hexadec-2-enoyl-CoA <=> Palmitoyl-CoA. Palmitoyl-CoA + NADP+ <=> trans-Hexadec-2-enoyl-CoA + NADPH + H+ (R01278, EC 1.3.1.38). Catalysed by mitochondrial enoyl-[acyl-carrier protein] reductase / trans-2-enoyl-CoA reductase: 100649045.

## N-glycan precursor biosynthesis (module M00055, complete in this genome)
Step 1: Dolichyl phosphate <=> N-Acetyl-D-glucosaminyldiphosphodolichol. UDP-N-acetyl-alpha-D-glucosamine + Dolichyl phosphate <=> UMP + N-Acetyl-D-glucosaminyldiphosphodolichol (R05969, EC 2.7.8.15). Catalysed by UDP-N-acetylglucosamine--dolichyl-phosphate N-acetylglucosaminephosphotransferase: Alg7 (100645372).
Step 2: N-Acetyl-D-glucosaminyldiphosphodolichol <=> N,N'-Chitobiosyldiphosphodolichol. UDP-N-acetyl-D-glucosamine + N-Acetyl-D-glucosaminyldiphosphodolichol <=> UDP + N,N'-Chitobiosyldiphosphodolichol (R05970, EC 2.4.1.141). Catalysed by beta-1,4-N-acetylglucosaminyltransferase: Alg13 (100642563); beta-1,4-N-acetylglucosaminyltransferase: Alg14 (125384938).
Step 3: N,N'-Chitobiosyldiphosphodolichol <=> (GlcNAc)2 (Man)1 (PP-Dol)1. GDP-D-mannose + N,N'-Chitobiosyldiphosphodolichol <=> GDP + G00003 (R05972, EC 2.4.1.142). Catalysed by beta-1,4-mannosyltransferase: Alg1 (100651652).
Step 4: (GlcNAc)2 (Man)1 (PP-Dol)1 <=> (GlcNAc)2 (Man)2 (PP-Dol)1. GDP-D-mannose + G00003 <=> GDP + G00004 (R05973, EC 2.4.1.132). Catalysed by alpha-1,3/alpha-1,6-mannosyltransferase: Alg2 (100647541).
Step 5: (GlcNAc)2 (Man)2 (PP-Dol)1 <=> (GlcNAc)2 (Man)3 (PP-Dol)1. GDP-D-mannose + G00004 <=> GDP + G00005 (R06238, EC 2.4.1.257). Catalysed by alpha-1,3/alpha-1,6-mannosyltransferase: Alg2.
Step 6: (GlcNAc)2 (Man)3 (PP-Dol)1 <=> (GlcNAc)2 (Man)4 (PP-Dol)1. G00005 + GDP-D-mannose <=> G10526 + GDP (R06127, EC 2.4.1.131). Catalysed by alpha-1,2-mannosyltransferase: Alg11 (100642267).
Step 7: (GlcNAc)2 (Man)4 (PP-Dol)1 <=> (GlcNAc)2 (Man)5 (PP-Dol)1. G10526 + GDP-D-mannose <=> G00006 + GDP (R06128, EC 2.4.1.131). Catalysed by alpha-1,2-mannosyltransferase: Alg11.
Step 8: (GlcNAc)2 (Man)5 (PP-Dol)1 <=> (GlcNAc)2 (Man)6 (PP-Dol)1. Dolichyl phosphate D-mannose + G00006 <=> Dolichyl phosphate + G10595 (R06258, EC 2.4.1.258). Catalysed by alpha-1,3-mannosyltransferase: Alg3 (100643648).
Step 9: (GlcNAc)2 (Man)6 (PP-Dol)1 <=> (GlcNAc)2 (Man)7 (PP-Dol)1. Dolichyl phosphate D-mannose + G10595 <=> Dolichyl phosphate + G10596 (R06259, EC 2.4.1.259). Catalysed by alpha-1,2-mannosyltransferase: Alg9 (100642493).
Step 10: (GlcNAc)2 (Man)7 (PP-Dol)1 <=> (GlcNAc)2 (Man)8 (PP-Dol)1. Dolichyl phosphate D-mannose + G10596 <=> Dolichyl phosphate + G10597 (R06260, EC 2.4.1.260). Catalysed by alpha-1,6-mannosyltransferase: Alg12 (105665616).
Step 11: (GlcNAc)2 (Man)8 (PP-Dol)1 <=> (GlcNAc)2 (Man)9 (PP-Dol)1. Dolichyl phosphate D-mannose + G10597 <=> Dolichyl phosphate + G00007 (R06261, EC 2.4.1.261). Catalysed by alpha-1,2-mannosyltransferase: Alg9.
Step 12: From the substrate of step 1: Dolichyl phosphate <=> Dolichyl beta-D-glucosyl phosphate. UDP-glucose + Dolichyl phosphate <=> UDP + Dolichyl beta-D-glucosyl phosphate (R01005, EC 2.4.1.117). Catalysed by dolichyl-phosphate beta-glucosyltransferase: wol (100649565).
Step 13: Dolichyl beta-D-glucosyl phosphate + (GlcNAc)2 (Man)9 (PP-Dol)1 <=> (Glc)1 (GlcNAc)2 (Man)9 (PP-Dol)1. Dolichyl D-glucosyl phosphate + G00007 <=> Dolichyl phosphate + G10598 (R06262, EC 2.4.1.267). Catalysed by alpha-1,3-glucosyltransferase: 105666302.
Step 14: (Glc)1 (GlcNAc)2 (Man)9 (PP-Dol)1 <=> (Glc)2 (GlcNAc)2 (Man)9 (PP-Dol)1. Dolichyl D-glucosyl phosphate + G10598 <=> Dolichyl phosphate + G10599 (R06263, EC 2.4.1.265). Catalysed by alpha-1,3-glucosyltransferase: xit (100644277).
Step 15: (Glc)2 (GlcNAc)2 (Man)9 (PP-Dol)1 <=> (Glc)3 (GlcNAc)2 (Man)9 (PP-Dol)1. Dolichyl D-glucosyl phosphate + G10599 <=> Dolichyl phosphate + G00008 (R06264, EC 2.4.1.256). Catalysed by alpha-1,2-glucosyltransferase: Alg10 (100648794).

## Citrate cycle (TCA cycle, Krebs cycle) (module M00009, complete in this genome)
Step 1: Acetyl-CoA + Oxaloacetate <=> Citrate. Citrate + CoA <=> Acetyl-CoA + H2O + Oxaloacetate (R00351, EC 2.3.3.1). Catalysed by citrate synthase: 100644233, kdn (100645344), 105666361.
Step 2: Citrate <=> Isocitrate. Citrate <=> cis-Aconitate + H2O (R01325, EC 4.2.1.3). Catalysed by aconitate hydratase: 100645849, 100651936. Then: Isocitrate <=> cis-Aconitate + H2O (R01900, EC 4.2.1.3). Catalysed by aconitate hydratase: 100645849, 100651936. Alternatively: Citrate <=> Isocitrate (R01324, EC 4.2.1.3). Catalysed by aconitate hydratase: 100645849, 100651936.
Step 3: Isocitrate <=> 2-Oxoglutarate. Isocitrate + NADP+ <=> Oxalosuccinate + NADPH + H+ (R01899, EC 1.1.1.42). Catalysed by isocitrate dehydrogenase: Idh (100651170). Then: Oxalosuccinate <=> 2-Oxoglutarate + CO2 (R00268, EC 1.1.1.42). Catalysed by isocitrate dehydrogenase: Idh. Alternatively: Isocitrate + NADP+ <=> 2-Oxoglutarate + CO2 + NADPH + H+ (R00267, EC 1.1.1.42). Catalysed by isocitrate dehydrogenase: Idh. Alternatively: Isocitrate + NAD+ <=> 2-Oxoglutarate + CO2 + NADH + H+ (R00709, EC 1.1.1.41). Catalysed by isocitrate dehydrogenase (NAD+): Idh3a (100642724), Idh3b (100646694), Idh3g (100651051).
Step 4: 2-Oxoglutarate + Enzyme N6-(lipoyl)lysine => [Dihydrolipoyllysine-residue succinyltransferase] S-succinyldihydrolipoyllysine. 2-Oxoglutarate + Thiamin diphosphate <=> 3-Carboxy-1-hydroxypropyl-ThPP + CO2 (R00621, EC 1.2.4.2). Catalysed by 2-oxoglutarate dehydrogenase E1 component: Nc73EF (100646187), 100646786. Then: 3-Carboxy-1-hydroxypropyl-ThPP + Enzyme N6-(lipoyl)lysine <=> [Dihydrolipoyllysine-residue succinyltransferase] S-succinyldihydrolipoyllysine + Thiamin diphosphate (R03316, EC 1.2.4.2). Catalysed by 2-oxoglutarate dehydrogenase E1 component: Nc73EF, 100646786. Alternatively: 2-Oxoglutarate + Enzyme N6-(lipoyl)lysine <=> [Dihydrolipoyllysine-residue succinyltransferase] S-succinyldihydrolipoyllysine + CO2 (R01700, EC 1.2.4.2). Catalysed by 2-oxoglutarate dehydrogenase E1 component: Nc73EF, 100646786.
Step 5: [Dihydrolipoyllysine-residue succinyltransferase] S-succinyldihydrolipoyllysine => Succinyl-CoA + Enzyme N6-(dihydrolipoyl)lysine. Succinyl-CoA + Enzyme N6-(dihydrolipoyl)lysine <=> CoA + [Dihydrolipoyllysine-residue succinyltransferase] S-succinyldihydrolipoyllysine (R02570, EC 2.3.1.61). Catalysed by 2-oxoglutarate dehydrogenase E2 component (dihydrolipoamide succinyltransferase): 100651798.
Step 6: Enzyme N6-(dihydrolipoyl)lysine <=> Enzyme N6-(lipoyl)lysine. Enzyme N6-(dihydrolipoyl)lysine + NAD+ <=> Enzyme N6-(lipoyl)lysine + NADH + H+ (R07618, EC 1.8.1.4). Catalysed by dihydrolipoyl dehydrogenase: 100650740.
Step 7: Succinyl-CoA <=> Succinate. GTP + Succinate + CoA <=> GDP + Orthophosphate + Succinyl-CoA (R00432, EC 6.2.1.4). Catalysed by succinyl-CoA synthetase alpha subunit: Scsalpha1 (100652037); succinyl-CoA synthetase beta subunit: 100647240, 100647358, ScsbetaG (105666446). Alternatively: ITP + Succinate + CoA <=> IDP + Orthophosphate + Succinyl-CoA (R00727, EC 6.2.1.4). Catalysed by succinyl-CoA synthetase alpha subunit: Scsalpha1; succinyl-CoA synthetase beta subunit: 100647240, 100647358, ScsbetaG.
Step 8: Succinate <=> Fumarate. Quinone + Succinate <=> Hydroquinone + Fumarate (R02164, EC 1.3.5.1). Catalysed by succinate dehydrogenase (ubiquinone) flavoprotein subunit: 100642710, SdhA (100644194); succinate dehydrogenase (ubiquinone) iron-sulfur subunit: 100649650, SdhB (100650758); succinate dehydrogenase (ubiquinone) cytochrome b560 subunit: 100647436; succinate dehydrogenase (ubiquinone) membrane anchor subunit: SdhD (100650698).
Step 9: Fumarate <=> (S)-Malate. (S)-Malate <=> Fumarate + H2O (R01082, EC 4.2.1.2). Catalysed by fumarate hydratase, class II: 100647385.
Step 10: (S)-Malate <=> Oxaloacetate. (S)-Malate + NAD+ <=> Oxaloacetate + NADH + H+ (R00342, EC 1.1.1.37). Catalysed by malate dehydrogenase: 100649023, Mdh1 (100649206); malate dehydrogenase: Mdh2 (100646150), 100649488, 100650538.

## Pentose phosphate pathway (Pentose phosphate cycle) (module M00004, complete in this genome)
Step 1: beta-D-Glucose 6-phosphate <=> D-Glucono-1,5-lactone 6-phosphate. beta-D-Glucose 6-phosphate + NADP+ <=> D-Glucono-1,5-lactone 6-phosphate + NADPH + H+ (R02736, EC 1.1.1.363, 1.1.1.49). Catalysed by glucose-6-phosphate 1-dehydrogenase: Zw (100648124). Alternatively: beta-D-Glucose 6-phosphate + NAD+ <=> D-Glucono-1,5-lactone 6-phosphate + NADH + H+ (R10907, EC 1.1.1.363). Catalysed by glucose-6-phosphate 1-dehydrogenase: Zw.
Step 2: D-Glucono-1,5-lactone 6-phosphate <=> 6-Phospho-D-gluconate. D-Glucono-1,5-lactone 6-phosphate + H2O <=> 6-Phospho-D-gluconate (R02035, EC 3.1.1.31). Catalysed by 6-phosphogluconolactonase: Pgls (100647184).
Step 3: 6-Phospho-D-gluconate <=> D-Ribulose 5-phosphate. 6-Phospho-D-gluconate + NADP+ <=> D-Ribulose 5-phosphate + CO2 + NADPH + H+ (R01528, EC 1.1.1.44). Catalysed by 6-phosphogluconate dehydrogenase: Pgd (100645214). Alternatively: 6-Phospho-D-gluconate + NAD+ <=> D-Ribulose 5-phosphate + CO2 + NADH + H+ (R10221, EC 1.1.1.343). Catalysed by 6-phosphogluconate dehydrogenase: Pgd.
Step 4: D-Ribulose 5-phosphate <=> D-Xylulose 5-phosphate (R01529, EC 5.1.3.1). Catalysed by ribulose-phosphate 3-epimerase: Rpe (100646306).
Step 5: From the product of step 3: D-Ribulose 5-phosphate <=> D-Ribose 5-phosphate. D-Ribose 5-phosphate <=> D-Ribulose 5-phosphate (R01056, EC 5.3.1.6). Catalysed by ribose 5-phosphate isomerase A: Rpi (100643097).
Step 6: D-Ribose 5-phosphate + D-Xylulose 5-phosphate <=> Sedoheptulose 7-phosphate + D-Glyceraldehyde 3-phosphate. Sedoheptulose 7-phosphate + D-Glyceraldehyde 3-phosphate <=> D-Ribose 5-phosphate + D-Xylulose 5-phosphate (R01641, EC 2.2.1.1). Catalysed by transketolase: 100649799.
Step 7: Sedoheptulose 7-phosphate + D-Glyceraldehyde 3-phosphate <=> D-Erythrose 4-phosphate + D-Fructose 6-phosphate (R08575, EC 2.2.1.2). Catalysed by transaldolase: Taldo (100651996).
